Other glycan degradation - Paenibacillus sp. S02
KEGG pathway pasz00511
Organism: Paenibacillus sp. S02 (Prokaryotes > Bacteria > Bacilli > Paenibacillus)
The steps and any description are KEGG's general ones. This genome's genes are matched to them by orthology.
Only part of this genome's gene assignments is listed here.
Class: Metabolism > Glycan biosynthesis and metabolism

## Genes
- cbgA (KAI36_00239): beta-galactosidase [K01190; EC 3.2.1.23]
- KAI36_00619: beta-galactosidase [K01190; EC 3.2.1.23]
- lacZ_2 (KAI36_05140): beta-galactosidase [K01190; EC 3.2.1.23]
- csxA (KAI36_01910): beta-mannosidase [K01192; EC 3.2.1.25]
- KAI36_00945: Glycosyl hydrolase family 30 TIM-barrel domain protein [K01201; EC 3.2.1.45]
- KAI36_04564: hypothetical protein [K15923; EC 3.2.1.51]
